A KEGG organism pathway
Organism: Streptomyces sp. PAMC 26508 (Prokaryotes > Bacteria > Actinomycetota > Streptomyces)
Derived from the reference map by orthology, which does not show that the pathway is active here.

Reaction sequence 1:
(1) Pimeloyl-[acyl-carrier protein] => 8-Amino-7-oxononanoate. Pimeloyl-[acyl-carrier protein] + L-Alanine <=> 8-Amino-7-oxononanoate + Acyl-carrier protein + CO2 (R10124, EC 2.3.1.47). Catalysed by 8-amino-7-oxononanoate synthase: F750_1001.
(2) New starting compound: Pimeloyl-CoA => 8-Amino-7-oxononanoate. Pimeloyl-CoA + L-Alanine <=> 8-Amino-7-oxononanoate + CoA + CO2 (R03210, EC 2.3.1.47). Catalysed by 8-amino-7-oxononanoate synthase: F750_1001.
(3) 8-Amino-7-oxononanoate => 7,8-Diaminononanoate. S-Adenosyl-L-methionine + 8-Amino-7-oxononanoate <=> S-Adenosyl-4-methylthio-2-oxobutanoate + 7,8-Diaminononanoate (R03231, EC 2.6.1.62). Catalysed by adenosylmethionine---8-amino-7-oxononanoate aminotransferase: F750_1003.
(4) 7,8-Diaminononanoate => Dethiobiotin. ATP + 7,8-Diaminononanoate + CO2 <=> ADP + Orthophosphate + Dethiobiotin (R03182, EC 6.3.3.3). Catalysed by dethiobiotin synthetase: F750_1004.
(5) Dethiobiotin => Biotin. Dethiobiotin + Sulfur donor + 2 S-Adenosyl-L-methionine + 2 e- + 2 H+ <=> Biotin + 2 L-Methionine + 2 5'-Deoxyadenosine (R01078, EC 2.8.1.6). Catalysed by biotin synthase: F750_1002.

Further reactions:
- Malonyl-[acp] methyl ester => 3-Ketoglutaryl-[acp] methyl ester. Malonyl-[acp] methyl ester + Malonyl-[acyl-carrier protein] <=> 3-Ketoglutaryl-[acp] methyl ester + CO2 + Acyl-carrier protein (R10115, EC 2.3.1.179). Catalysed by 3-oxoacyl-[acyl-carrier-protein] synthase II: F750_2264, F750_6496.
- 3-Ketoglutaryl-[acp] methyl ester => 3-Hydroxyglutaryl-[acp] methyl ester. 3-Ketoglutaryl-[acp] methyl ester + NADPH + H+ <=> 3-Hydroxyglutaryl-[acp] methyl ester + NADP+ (R10116, EC 1.1.1.100). Catalysed by 3-oxoacyl-[acyl-carrier protein] reductase: F750_0149, F750_1094, F750_1296, F750_1674, F750_1693, F750_3103, F750_6683.
- Glutaryl-[acp] methyl ester => 3-Ketopimeloyl-[acp] methyl ester. Glutaryl-[acp] methyl ester + Malonyl-[acyl-carrier protein] <=> 3-Ketopimeloyl-[acp] methyl ester + CO2 + Acyl-carrier protein (R10119, EC 2.3.1.179). Catalysed by 3-oxoacyl-[acyl-carrier-protein] synthase II: F750_2264, F750_6496.
- 3-Ketopimeloyl-[acp] methyl ester => 3-Hydroxypimeloyl-[acp] methyl ester. 3-Ketopimeloyl-[acp] methyl ester + NADPH + H+ <=> 3-Hydroxypimeloyl-[acp] methyl ester + NADP+ (R10120, EC 1.1.1.100). Catalysed by 3-oxoacyl-[acyl-carrier protein] reductase: F750_0149, F750_1094, F750_1296, F750_1674, F750_1693, F750_3103, F750_6683.
- 8-Amino-7-(carboxyamino)nonanoate => Dethiobiotin. 8-Amino-7-(carboxyamino)nonanoate + ATP <=> Dethiobiotin + ADP + Orthophosphate (R12934, EC 6.3.3.3). Catalysed by dethiobiotin synthetase: F750_1004.
- Biotin => Biotinyl-5'-AMP. ATP + Biotin <=> Diphosphate + Biotinyl-5'-AMP (R01074, EC 6.3.4.15). Catalysed by BirA family transcriptional regulator, biotin operon repressor / biotin---[acetyl-CoA-carboxylase] ligase: F750_4474.
- Biotinyl-5'-AMP => Holo-[carboxylase]. Biotinyl-5'-AMP + Apo-[carboxylase] <=> AMP + Holo-[carboxylase] (R05145, EC 6.3.4.15). Catalysed by BirA family transcriptional regulator, biotin operon repressor / biotin---[acetyl-CoA-carboxylase] ligase: F750_4474.

This pathway is Biotin metabolism - Streptomyces sp. PAMC 26508.
KEGG pathway strp00780
Class: Metabolism > Metabolism of cofactors and vitamins

Biotin (vitamin H or vitamin B7) is the essential cofactor of biotin-dependent carboxylases, such as pyruvate carboxylase and acetyl-CoA carboxylase. Mammals cannot synthesize biotin, while in bacteria, fungi, and plants it is synthesized from pimelate thioester through different pathways. In E. coli and many organisms, pimelate thioester is derived from malonyl-ACP. The pathway starts with the methylation to malonyl-ACP methyl ester, followed by the fatty acid chain elongation cycle to form pimeloyl-ACP methyl ester, which is then demethylated to form pimeloyl-ACP. Pimeloyl-ACP is converted to biotin through the final four steps in the biotin bicyclic ring assembly, which are conserved among biotin-producing organisms. In B. subtilis, biotin is derived from pimeloyl-ACP formed by oxidative cleavage of long-chain acyl-ACPs. Some bacteria synthesize biotin from pimeloyl-CoA derived from pimelate. Biotin is covalently attached to biotin-dependent carboxylase by biotin protein ligase, also known as holocarboxylase synthase in mammals, to form an active holocarboxylase. After degradation of the biotinylated carboxylase into biocytin, it is further degraded by biotinidase to release free biotin, which is recycled in holocarboxylase synthesis. Biotin is catabolized by beta-oxidation of the valeric acid side chain or oxidation of sulfur in the heterocyclic ring.

Modules complete in this genome:
- Biotin biosynthesis, pimeloyl-ACP/CoA => biotin (M00123)
